Methionine and cysteine metabolism in Microbacterium oleivorans NBRC 103075
Subsystem of AGORA 1.03 Microbacterium oleivorans NBRC 103075, a genome-scale metabolic model of Microbacterium oleivorans NBRC 103075. It holds 21 reactions and 20 genes.

1. homoserine O-trans-acetylase, EC 2.3.1.31
   Acetyl-CoA + L-homoserine <=> O-Acetyl-L-homoserine + CoA  (cytosol)
   Genes: g.241914.CDS.2501 or g.241914.CDS.2747

2. O-acetylhomoserine (thiol)-lyase, EC 2.5.1.49
   O-Acetyl-L-homoserine + Hydrogen sulfide => acetate + H+ + L-homocysteine  (cytosol)
   Genes: g.241914.CDS.2439 or g.241914.CDS.305 or g.241914.CDS.166 or g.241914.CDS.392

3. O-Acetyl-L-homoserine acetate-lyase
   O-Acetyl-L-homoserine + Reduced thioredoxin + thiosulfate(2-) <=> acetate + H+ + L-homocysteine + Sulfite + Oxidized thioredoxin  (cytosol)
   Genes: g.241914.CDS.2439 or g.241914.CDS.305 or g.241914.CDS.166 or g.241914.CDS.392

4. cysteine synthase (Thiosulfate)
   O-Acetyl-L-serine + Reduced thioredoxin + thiosulfate(2-) <=> acetate + L-cysteine + H+ + Sulfite + Oxidized thioredoxin  (cytosol)
   Genes: g.241914.CDS.2181

5. Cysteine Desulfhydrase, EC 4.4.1.1, 4.4.1.28, 4.4.1.8
   L-cysteine + H2O => Hydrogen sulfide + Ammonium + pyruvate  (cytosol)
   Genes: g.241914.CDS.1049

6. cysteine synthase, EC 2.5.1.47, 2.5.1.65
   O-Acetyl-L-serine + Hydrogen sulfide => acetate + L-cysteine + H+  (cytosol)
   Genes: g.241914.CDS.2181

7. O-succinylhomoserine lyase (H2S), irreversible, EC 2.5.1.-, 2.5.1.48
   Hydrogen sulfide + O-Succinyl-L-homoserine => H+ + L-homocysteine + Succinate  (cytosol)
   Genes: g.241914.CDS.392 or g.241914.CDS.166 or g.241914.CDS.2439 or g.241914.CDS.305

8. Adenosylhomocysteinase
   S-Adenosyl-L-homocysteine + H2O <=> Adenosine + L-homocysteine  (cytosol)
   Genes: g.241914.CDS.1976 or g.241914.CDS.1251

9. Cystathionine Beta-Synthase, EC 4.2.1.22
   L-homocysteine + L-serine => L-cystathionine + H2O  (cytosol)
   Genes: g.241914.CDS.1878 or g.241914.CDS.1878

10. Cystathionine G-Lyase, EC 4.4.1.1
   L-cystathionine + H2O => 2-Oxobutanoate + L-cysteine + Ammonium  (cytosol)
   Genes: g.241914.CDS.1049

11. cystathionine b-lyase, EC 4.4.1.8
   L-cystathionine + H2O => L-homocysteine + Ammonium + pyruvate  (cytosol)
   Genes: g.241914.CDS.1973

12. homocysteine S-methyltransferase, EC 2.1.1, 2.1.1.10
   S-Adenosyl-L-methionine + L-homocysteine => S-Adenosyl-L-homocysteine + H+ + L-methionine  (cytosol)
   Genes: g.241914.CDS.344

13. Methyltransferase
   5 Methyltetrahydropteroyltri L glutamate + S-Adenosyl-L-homocysteine + H+ <=> S-Adenosyl-L-methionine + Tetrahydropteroyltri L glutamate  (cytosol)
   Genes: g.241914.CDS.2565

14. S-adenosylhomocysteine nucleosidase reversible, EC 3.2.2.9
   S-Adenosyl-L-homocysteine + H2O <=> Adenine + S-Ribosyl-L-homocysteine  (cytosol)
   Genes: g.241914.CDS.1101 and g.241914.CDS.1101

15. S-ribosylhomocysteine cleavage enzyme, EC 4.4.1.21
   S-Ribosyl-L-homocysteine => 4,5-dihydroxy-2,3-pentanedione + L-homocysteine  (cytosol)

16. Homocysteine Methyltransferase, EC 2.1.1.10
   L-homocysteine + S-Methyl-L-methionine => H+ + 2 L-methionine  (cytosol)
   Genes: g.241914.CDS.344

17. Methionine Adenosyltransferase, EC 2.5.1.6
   ATP + H2O + L-methionine => S-Adenosyl-L-methionine + phosphate + Diphosphate  (cytosol)
   Genes: g.241914.CDS.900

18. 5 methyltetrahydropteroyltriglutamate homocysteine S methyltransferase
   5 Methyltetrahydropteroyltri L glutamate + L-homocysteine => L-methionine + Tetrahydropteroyltri L glutamate  (cytosol)
   Genes: g.241914.CDS.2565

19. 3-Mercaptolactate:NAD+ Oxidoreductase
   3-Mercaptolactate + NAD+ <=> H+ + 3-mercaptopyruvate + NADH  (cytosol)
   Genes: g.241914.CDS.1945 or g.241914.CDS.1198

20. Serine acetyltransferase (EC 2.3.1.30)
   Acetyl-CoA + L-serine => O-Acetyl-L-serine + CoA  (cytosol)
   Genes: g.241914.CDS.2301

21. L-Serine Ammonia-Lyase Ec:4.3.1.17
   L-serine => Ammonium + pyruvate  (cytosol)
   Genes: g.241914.CDS.2239